EMBL GEMs Selenomonas ruminantium WCT3: Vitamins and Cofactor Biosynthesis
Organism: Selenomonas ruminantium WCT3
10 reactions and 7 genes.
The model file names no subsystems; reactions are grouped by the subsystem or pathway that their identifiers have in BiGG, VMH, KEGG or MetaCyc, so a group may be only a fragment of its pathway.

- Chorismate + H+ + IMP + Phosphoenolpyruvate => CO2 + 2 Phosphate + Pyruvate + Futalosine in the cytosol. Futalosine synthase, encoded by WP_074515901.1.
- H2O + Futalosine => Hypoxanthine + De-hypoxanthine futalosine in the cytosol. Futalosine hydrolase (EC 3.2.2.26), no gene assigned.
- 2 S-Adenosyl-L-methionine + 2 Flavodoxin reduced + De-hypoxanthine futalosine => 2 5'-Deoxyadenosine + 2 Flavodoxin semi oxidized + 2 L-Methionine + Cyclic de-hypoxanthine futalosine in the cytosol. Dehypoxanthinylfutalosine cyclase, encoded by WP_074515119.1 or WP_074515121.1.
- Cyclic de-hypoxanthine futalosine => 1,4-Dihydroxy-2-naphthoate + D-Glyceraldehyde in the cytosol. 1,4-dihydroxy-6-naphthoate synthase, no gene assigned.
- 4-Amino-5-hydroxymethyl-2-methylpyrimidine + CTP => 4-Amino-2-methyl-5-phosphomethylpyrimidine + CDP + H+ in the cytosol. Hydroxymethylpyrimidine kinase (CTP), encoded by WP_074514770.1.
- 4-Amino-5-hydroxymethyl-2-methylpyrimidine + UTP => 4-Amino-2-methyl-5-phosphomethylpyrimidine + H+ + UDP in the cytosol. Hydroxymethylpyrimidine kinase (UTP), encoded by WP_074514770.1.
- 4-Amino-5-hydroxymethyl-2-methylpyrimidine + GTP => 4-Amino-2-methyl-5-phosphomethylpyrimidine + GDP + H+ in the cytosol. Hydroxymethylpyrimidine kinase (GTP), encoded by WP_074514770.1.
- D-4'-Phosphopantothenate + CTP + L-Cysteine => N-((R)-4-Phosphopantothenoyl)-L-cysteine + CDP + H+ + Phosphate in the cytosol. Phosphopantothenate-cysteine ligase (EC 6.3.2.5), encoded by WP_074515473.1.
- 2 S-Adenosyl-L-methionine + Coproporphyrinogen III + 2 NADPH + 2 Ferredoxin (oxidized form 4:2) => 2 CO2 + 2 5'-Deoxyadenosine + 2 H+ + 2 L-Methionine + 2 NADP+ + Protoporphyrinogen IX + 2 Ferredoxin (reduced form 4:2) in the cytosol. Oxygen Independent coproporphyrinogen-III oxidase, encoded by WP_074514279.1.
- 2-C-methyl-D-erythritol 2,4-cyclodiphosphate + H+ + Ferredoxin (reduced form 4:2) => 1-hydroxy-2-methyl-2-(E)-butenyl 4-diphosphate + H2O + Ferredoxin (oxidized form 4:2) in the cytosol. 2C-methyl-D-erythritol 2,4 cyclodiphosphate dehydratase, encoded by WP_074514477.1.

Genes: WP_074514279.1, WP_074515119.1, WP_074515121.1, WP_074515901.1, WP_074514770.1, WP_074514477.1, WP_074515473.1